A KEGG organism pathway
Organism: Rhizobium sp. N731 (Prokaryotes > Bacteria > Alphaproteobacteria > Rhizobium)
The steps and any description are KEGG's general ones. This genome's genes are matched to them by orthology.

[Reaction sequence 1]
Step 1: 3-Phospho-D-glycerate => 3-Phosphonooxypyruvate. 3-Phospho-D-glycerate + NAD+ <=> 3-Phosphonooxypyruvate + NADH + H+ (R01513, EC 1.1.1.95). Catalysed by D-3-phosphoglycerate dehydrogenase / 2-oxoglutarate reductase: serA (AMK02_CH03559).
Step 2: 3-Phosphonooxypyruvate => O-Phospho-L-serine. O-Phospho-L-serine + 2-Oxoglutarate <=> 3-Phosphonooxypyruvate + L-Glutamate (R04173, EC 2.6.1.52). Catalysed by phosphoserine aminotransferase: serC (AMK02_CH03560).
Step 3: O-Phospho-L-serine => L-Serine. O-Phospho-L-serine + H2O <=> L-Serine + Orthophosphate (R00582, EC 3.1.3.3). Catalysed by phosphoserine phosphatase: AMK02_CH02888.

[Further reactions]
Glycine => L-Serine. 5,10-Methylenetetrahydrofolate + Glycine + H2O <=> Tetrahydrofolate + L-Serine (R00945, EC 2.1.2.1). Catalysed by glycine hydroxymethyltransferase: glyA (AMK02_CH01557).
D-Glycerate => 2-Phospho-D-glycerate. D-Glycerate + ATP <=> 2-Phospho-D-glycerate + ADP (R08572, EC 2.7.1.165). Catalysed by glycerate 2-kinase: ttuD (AMK02_CH01844).
2-Phospho-D-glycerate <=> Phosphoenolpyruvate. 2-Phospho-D-glycerate <=> Phosphoenolpyruvate + H2O (R00658, EC 4.2.1.11). Catalysed by enolase 1/2/3: eno (AMK02_CH02002).
Oxaloacetate => (S)-Malate. (S)-Malate + NAD+ <=> Oxaloacetate + NADH + H+ (R00342, EC 1.1.1.37). Catalysed by malate dehydrogenase: mdh (AMK02_CH04018).
CO2 => Formylmethanofuran. Formylmethanofuran + 2 Oxidized ferredoxin + H2O <=> Methanofuran + 2 Reduced ferredoxin + CO2 + 2 H+ (R03015, EC 1.2.7.12). Catalysed by 4Fe-4S ferredoxin: AMK02_CH02746.
Acetate <=> Acetyl phosphate. ATP + Acetate <=> ADP + Acetyl phosphate (R00315, EC 2.7.2.1). Catalysed by acetate kinase: ackA (AMK02_CH03544).
Acetate <=> Acetyl-CoA. ATP + Acetate + CoA <=> AMP + Diphosphate + Acetyl-CoA (R00235, EC 6.2.1.1). Catalysed by acetyl-CoA synthetase: AMK02_CH03881, acsA (AMK02_CH04248).
(2R)-3-Sulfolactate => 3-Sulfopyruvate. (2R)-3-Sulfolactate + NAD+ <=> 3-Sulfopyruvate + NADH + H+ (R07136, EC 1.1.1.37). Catalysed by malate dehydrogenase: mdh.
Glycerone phosphate <=> D-Fructose 1,6-bisphosphate. D-Fructose 1,6-bisphosphate <=> Glycerone phosphate + D-Glyceraldehyde 3-phosphate (R01068, EC 4.1.2.13). Catalysed by fructose-bisphosphate aldolase, class I: AMK02_CH03611.
L-Serine => 5,10-Methylenetetrahydromethanopterin. L-Serine + 5,6,7,8-Tetrahydromethanopterin <=> 5,10-Methylenetetrahydromethanopterin + Glycine + H2O (R09099, EC 2.1.2.1). Catalysed by glycine hydroxymethyltransferase: glyA.
2-Phospho-D-glycerate <=> 3-Phospho-D-glycerate (R01518, EC 5.4.2.11). Catalysed by 2,3-bisphosphoglycerate-dependent phosphoglycerate mutase: gpmA-1 (AMK02_CH00176), AMK02_CH02425, gpmA-2 (AMK02_PC00152).
Formate => CO2. Formate + NAD+ <=> H+ + CO2 + NADH (R00519, EC 1.17.1.9). Catalysed by formate dehydrogenase major subunit: AMK02_CH03981; formate dehydrogenase iron-sulfur subunit: AMK02_CH03982; formate dehydrogenase subunit delta: AMK02_CH03979; formate dehydrogenase subunit gamma: AMK02_CH03983.
Formylmethanofuran => Formate. Formylmethanofuran + H2O <=> Formate + Methanofuran (R08060, EC 1.2.7.12). Catalysed by 4Fe-4S ferredoxin: AMK02_CH02746.
Formaldehyde => Formate. Formaldehyde + NAD+ + H2O <=> Formate + NADH + H+ (R00604, EC 1.2.1.46). Catalysed by glutathione-independent formaldehyde dehydrogenase: fdhA (AMK02_PB00191).
Formaldehyde <=> S-(Hydroxymethyl)glutathione. Glutathione + Formaldehyde <=> S-(Hydroxymethyl)glutathione (R06982, EC 4.4.1.22). Catalysed by S-(hydroxymethyl)glutathione synthase: gfa (AMK02_PD00340).
S-(Hydroxymethyl)glutathione => S-Formylglutathione. S-(Hydroxymethyl)glutathione + NAD+ <=> S-Formylglutathione + NADH + H+ (R06983, EC 1.1.1.284). Catalysed by S-(hydroxymethyl)glutathione dehydrogenase / alcohol dehydrogenase: adhI-2 (AMK02_CH02296), adhI-1 (AMK02_PD00342).
S-Formylglutathione => Formate. S-Formylglutathione + H2O <=> Formate + Glutathione (R00527, EC 3.1.2.12). Catalysed by S-formylglutathione hydrolase: AMK02_PD00341.
Methylamine => N-Methyl-L-glutamate. Methylamine + L-Glutamate <=> Ammonia + N-Methyl-L-glutamate (R01586, EC 2.1.1.21). Catalysed by methylamine---glutamate N-methyltransferase subunit A: glxB (AMK02_PE00435); methylamine---glutamate N-methyltransferase subunit B: glxC (AMK02_PE00434); methylamine---glutamate N-methyltransferase subunit C: glxD (AMK02_PE00433).
N-Methyl-L-glutamate => Formaldehyde. N-Methyl-L-glutamate + Acceptor + H2O <=> L-Glutamate + Formaldehyde + Reduced acceptor (R00609, EC 1.5.99.5). Catalysed by methylglutamate dehydrogenase subunit A: soxB-2 (AMK02_PE00438); methylglutamate dehydrogenase subunit B: soxD-2 (AMK02_PE00439); methylglutamate dehydrogenase subunit C: soxA-2 (AMK02_PE00440); methylglutamate dehydrogenase subunit D: soxG-2 (AMK02_PE00441).

[Compounds on the reference map, across all species]
CO2; Pyruvate; Acetyl-CoA; Acetate; Oxaloacetate; Glycine; Glyoxylate; Formate; L-Serine; Formaldehyde; Phosphoenolpyruvate; L-Tyrosine; D-Fructose 6-phosphate; Tetrahydrofolate; Glycerone phosphate; D-Glyceraldehyde 3-phosphate; Methanol; 5,10-Methylenetetrahydrofolate; (S)-Malate; Hydroxypyruvate; Glycerone; 3-Phospho-D-glycerate; D-Ribulose 5-phosphate; Methylamine; Acetyl phosphate; D-Xylulose 5-phosphate; CO; D-Glycerate; 2-Oxoadipate; D-Fructose 1,6-bisphosphate; Tyramine; Dimethylamine; Trimethylamine; Sulfoacetaldehyde; 2-Phospho-D-glycerate; Methanofuran; Coenzyme F420; Formylmethanofuran; O-Phospho-L-serine; S-Formylglutathione; N-Methyl-L-glutamate; Reduced coenzyme F420; Trimethylamine N-oxide; 5,6,7,8-Tetrahydromethanopterin; 5-Formyl-5,6,7,8-tetrahydromethanopterin; Methane; 3-Phosphonooxypyruvate; Coenzyme M; 2-(Methylthio)ethanesulfonate; 5,10-Methenyltetrahydromethanopterin; L-Malyl-CoA; 5,10-Methylenetetrahydromethanopterin; 5-Methyl-5,6,7,8-tetrahydromethanopterin; Coenzyme B; 5-Amino-6-(1-D-ribitylamino)uracil; Coenzyme M 7-mercaptoheptanoylthreonine-phosphate heterodisulfide; 3-Sulfopyruvate; D-arabino-Hex-3-ulose 6-phosphate; (2R)-O-Phospho-3-sulfolactate; (2R)-3-Sulfolactate; S-(Hydroxymethyl)glutathione; (R)-(Homo)2-citrate; 2-Oxopimelate; 2-Oxosuberate; 7-Oxoheptanoic acid; 7-Mercaptoheptanoic acid; 7-Mercaptoheptanoylthreonine; (-)-threo-Iso(homo)2-citrate; (R)-(Homo)3-citrate; (-)-threo-Iso(homo)3-citrate; 5-Methyl-H4SPT; Tetrahydrosarcinapterin; Coenzyme F420-3; Coenzyme F420-1; Coenzyme F420-0; 7,8-Didemethyl-8-hydroxy-5-deazariboflavin; (2S)-Lactyl-2-diphospho-5'-guanosine; (2S)-2-Phospholactate; cis-(Homo)2-aconitate; cis-(Homo)3-aconitate; gamma-Glutamyltyramine; (5-Formylfuran-3-yl)methyl phosphate; [5-(Aminomethyl)furan-3-yl]methyl phosphate; [5-(Aminomethyl)furan-3-yl]methyl diphosphate; (4-{4-[2-(gamma-L-Glutamylamino)ethyl]phenoxymethyl}furan-2-yl)methanamine; 5-Amino-5-(4-hydroxybenzyl)-6-(D-ribitylimino)-5,6-dihydrouracil; Dehydro coenzyme F420-0; Enolpyruvoyl-2-diphospho-5'-guanosine

This pathway is Methane metabolism - Rhizobium sp. N731.
KEGG pathway rhx00680
Class: Metabolism > Energy metabolism

Methane is metabolized principally by methanotrophs and methanogens in the global carbon cycle. Methanotrophs consume methane as the only source of carbon, while methanogens produce methane as a metabolic byproduct. Methylotrophs, which are microorganisms that can obtain energy for growth by oxidizing one-carbon compounds, such as methanol and methane, are situated between methanotrophs and methanogens. Methanogens can obtain energy for growth by converting a limited number of substrates to methane under anaerobic conditions. Three types of methanogenic pathways are known: CO2 to methane, methanol to methane, and acetate to methane. Methanogens use 2-mercaptoethanesulfonate (CoM; coenzyme M) as the terminal methyl carrier in methanogenesis and have four enzymes for CoM biosynthesis. Coenzyme B-Coenzyme M heterodisulfide reductase (Hdr), requiring for the final reaction steps of methanogenic pathway, is divided into two types: cytoplasmic HdrABC in most methanogens and membrane-bound HdrED in Methanosarcina species. In methanotrophs and methyltrophs methane is oxidized to form formaldehyde, which is at the diverging point for further oxidation to CO2 for energy source and assimilation for biosynthesis. There are three pathways that convert formaldehyde to C2 or C3 compounds: serine pathway, ribulose monophosphate pathway, and xylulose monophosphate pathway. The first two pathways are found in prokaryotes and the third is found in yeast. As a special case of methylotrophs, various amines can be used as carbon sources in trimethylamine metabolism.

[Modules complete in this genome]
Serine biosynthesis, glycerate-3P => serine (M00020)

[Related pathways]
Glycolysis / Gluconeogenesis; Pentose phosphate pathway; Glycine, serine and threonine metabolism; Lysine biosynthesis; Glyoxylate and dicarboxylate metabolism; Other carbon fixation pathways; Riboflavin metabolism; Folate biosynthesis; Nitrogen metabolism; Sulfur metabolism
